One subsystem of AGORA2 Acinetobacter radioresistens SH164, a genome-scale metabolic model of Acinetobacter radioresistens SH164, version 2.01: 5 reactions and 6 genes.

1. GTP:alpha-D-glucose-1-phosphate guanylyltransferase
   D-Glucose 1-phosphate + GTP + proton → GDP-glucose + Diphosphate  (cytosol)
   Genes: WP_005014710.1 or HMPREF0018_RS01855

2. CDP-3,6-dideoxy-D-glucose 2-epimerase
   CDP-3,6-dideoxy-D-glucose ⇌ CDP-3,6-dideoxy-D-mannose  (cytosol)
   Genes: HMPREF0018_RS03345 or WP_005015306.1

3. ADP:glucose-1-phosphate adenylyltransferase
   ADP + D-Glucose 1-phosphate + proton ⇌ ADP alpha-D-glucoside(2-) + hydrogenphosphate  (cytosol)
   Genes: WP_005019080.1

4. Glucose-1-Phosphate Thymidylyltransferase, EC 2.7.7.24
   dTTP + D-Glucose 1-phosphate + proton → dTDP-glucose(2-) + Diphosphate  (cytosol)
   Genes: HMPREF0018_RS01895
   MetaNetX MNXR69063

5. DTDPglucose 4, 6-Dehydratase, EC 4.2.1.46
   dTDP-glucose(2-) → dTDP-4-dehydro-6-deoxy-alpha-D-glucose(2-) + Water  (cytosol)
   MetaNetX MNXR5009

Genes: WP_005014710.1, HMPREF0018_RS01855, HMPREF0018_RS03345, WP_005015306.1, WP_005019080.1, HMPREF0018_RS01895

Subsystem: Nucleotide sugar metabolism